Path2Models BMID000000141182: Arachidonic acid metabolism
Organism: Sphaerochaeta pleomorpha (strain ATCC BAA-1885 / DSM 22778 / Grapes)
2 reactions and 2 genes.
The model assigns no subsystems; reactions are grouped by the KEGG pathway of their KEGG reaction, so a group may be only a fragment of its pathway. Arrows are two-way because the pipeline did not curate directions.

1. Glutathione: 15-HPETE oxidoreductase (MNXR17089_i), EC 1.11.1.9
   15(S)-HPETE(1-) + 2 glutathione <=> glutathione disulfide(2-) + H2O + 15(S)-HETE(1-)  (intracellular)
   Genes: SpiGrapes_0837 or SpiGrapes_0957

2. Glutathione: 5-HPETE oxidoreductase (MNXR60350_i), EC 1.11.1.9
   2 glutathione + 5(S)-HPTE <=> glutathione disulfide(2-) + H2O + 5-hydroxy-6E,8Z,11Z,14Z-icosatetraenoate  (intracellular)
   Genes: SpiGrapes_0837 or SpiGrapes_0957

Genes: SpiGrapes_0837, SpiGrapes_0957